Fluorobenzoate degradation in Enterococcus faecalis
Subsystem of 657310.3 (emmamglass/PATHGENN), a genome-scale metabolic model of Enterococcus faecalis. It holds 3 reactions and 2 genes.
The model file names no subsystems; reactions are grouped by the subsystem or pathway that their identifiers have in BiGG, VMH, KEGG or MetaCyc, so a group may be only a fragment of its pathway.
Gene identifiers with a prefix, such as psuu:Psuf_018500, appear to be sequence matches in KEGG and can belong to other species.

reaction | equation | compartment | EC | gene rule | PMID
rxn07904_c: 4-fluoromuconolactone lyase (decyclizing) | 4-Fluoromuconolactone -> 3-Fluoro-cis,cis-muconate + H+ | cytosol | 5.5.1.1 | psuu:Psuf_018500 | -
rxn07908_c: 5-fluoromuconolactone lactonohydrolase | 5-Fluoromuconolactone + H2O <-> F- + 2 H+ + Maleylacetate | cytosol | 3.1.1.45 | llu:AKJ09_01258 | -
rxn07909_c: 4-fluoromuconolactone lactonohydrolase | H2O + 4-Fluoromuconolactone <-> 2 H+ + F- + Maleylacetate | cytosol | 3.1.1.45 | llu:AKJ09_01258 | -

Genes: psuu:Psuf_018500, llu:AKJ09_01258